Model Exported from COBRA Toolbox (emilpaulitz/PCM): MetaCyc:3,8-divinyl-chlorophyllide a biosynthesis I (aerobic, light-dependent)
Organism: Arabidopsis thaliana
3 reactions and 4 genes.

1. protoporphyrinogen-IX:oxygen oxidoreductase, EC 1.3.3.4
   3 O2, oxygen + Protoporphyrinogen_IX → 3 Hydrogen peroxide + Protoporphyrin  (chloroplast)

2. uroporphyrinogen III decarboxylase d0, EC 4.1.1.37
   4 H+, proton + Uroporphyrinogen_III → 4 CO2, carbon dioxide + Coproporphyrinogen_III  (chloroplast)
   Genes: LOC118473148 or LOC118473149

3. magnesium-protoporphyrin IX monomethyl ester (oxidative) cyclase, EC 1.14.13.81
   Nicotinamide adenine dinucleotide phosphate - reduced + O2, oxygen + H+, proton + 13(1)-Hydroxy-magnesium-protoporphyrin IX 13-monomethyl ester → 2 H2O, water + Nicotinamide adenine dinucleotide phosphate + 13(1)-Oxo-magnesium-protoporphyrin IX 13-monomethyl ester  (chloroplast)
   Genes: lcl_NC_050098.1_prot_XP_020405783.1_1349 or lcl_NC_050103.1_prot_NP_001309212.1_69

Genes: LOC118473148, LOC118473149, lcl_NC_050098.1_prot_XP_020405783.1_1349, lcl_NC_050103.1_prot_NP_001309212.1_69